# Cardiolipin Biosynthesis CL(i-12:0/i-22:0/i-21:0/a-25:0) (SMP0054567, PW055475)

Organism: Homo sapiens
Category: Disease

## Summary
Cardiolipin (CL) is an important component of the inner mitochondrial membrane where it constitutes about 20% of the total lipid composition. It is essential for the optimal function of numerous enzymes that are involved in mitochondrial energy metabolism. (Wikipedia) Cardiolipin biosynthesis occurs mainly in the mitochondria, but there also exists an alternative synthesis route for CDP-diacylglycerol that takes place in the endoplasmic reticulum. This second route may supplement this pathway. All membrane-localized enzymes are coloured dark green in the image. First, dihydroxyacetone phosphate (or glycerone phosphate) from glycolysis is used by the cytosolic enzyme glycerol-3-phosphate dehydrogenase [NAD(+)] to synthesize sn-glycerol 3-phosphate. Second, the mitochondrial outer membrane enzyme glycerol-3-phosphate acyltransferase esterifies an acyl-group to the sn-1 position of sn-glycerol 3-phosphate to form 1-acyl-sn-glycerol 3-phosphate (lysophosphatidic acid or LPA). Third, the enzyme 1-acyl-sn-glycerol-3-phosphate acyltransferase converts LPA into phosphatidic acid (PA or 1,2-diacyl-sn-glycerol 3-phosphate) by esterifying an acyl-group to the sn-2 position of the glycerol backbone. PA is then transferred to the inner mitochondrial membrane to continue cardiolipin synthesis. Fourth, magnesium-dependent phosphatidate cytidylyltransferase catalyzes the conversion of PA into CDP-diacylglycerol. Fifth, CDP-diacylglycerol--glycerol-3-phosphate 3-phosphatidyltransferase synthesizes phosphatidylglycerophosphate (PGP). Sixth, phosphatidylglycerophosphatase and protein-tyrosine phosphatase dephosphorylates PGP to form phosphatidylglycerol (PG). Last, cardiolipin synthase catalyzes the synthesis of cardiolipin by transferring a phosphatidyl group from a second CDP-diacylglycerol to PG. It requires a divalent metal cation cofactor. Newly synthesized cardiolipins undergo remodeling, a process carried out by the enzyme tafazzin. A mutated tafazzin gene disrupts this post-synthetic remodeling and causes Barth syndrome (BTHS), an X-linked human disease (PMID: 16973164). BTHS patients seem to lack acyl specificity and consequently, many potential cardiolipin species can exist (PMID: 16226238).

## Proteins
Phosphatidate cytidylyltransferase 2 (CDS2, O95674); Cardiolipin synthase (CRLS1, Q9UJA2); CDP-diacylglycerol--glycerol-3-phosphate 3-phosphatidyltransferase, mitochondrial (PGS1, Q32NB8); Glycerol-3-phosphate acyltransferase 1, mitochondrial (GPAM, Q9HCL2); Glycerol-3-phosphate dehydrogenase [NAD(+)], cytoplasmic (GPD1, P21695); Phosphatidylglycerophosphatase and protein-tyrosine phosphatase 1 (PTPMT1, Q8WUK0); 1-acyl-sn-glycerol-3-phosphate acyltransferase epsilon (AGPAT5, Q9NUQ2)

## Metabolites
CDP-DG(i-12:0/i-22:0); CDP-DG(i-21:0/a-25:0); CL(i-12:0/i-22:0/i-21:0/a-25:0); Coenzyme A; Cytidine monophosphate; Cytidine triphosphate; Dihydroxyacetone phosphate; Glycerol 3-phosphate; Hydrogen Ion; Isodocosanoyl-CoA; Isododecanoyl-CoA; LPA(i-12:0/0:0); NAD; NADH; PA(i-12:0/i-22:0); PG(i-12:0/i-22:0); PGP(i-12:0/i-22:0); Phosphate; Pyrophosphate; Water

## Reactions
1. NADH + Dihydroxyacetone phosphate + Hydrogen Ion => NAD + Glycerol 3-phosphate; catalyst: Glycerol-3-phosphate dehydrogenase [NAD(+)], cytoplasmic (GPD1)
2. Isododecanoyl-CoA + Glycerol 3-phosphate => Coenzyme A + LPA(i-12:0/0:0); catalyst: Glycerol-3-phosphate acyltransferase 1, mitochondrial (GPAM)
3. LPA(i-12:0/0:0) + Isodocosanoyl-CoA => Coenzyme A + PA(i-12:0/i-22:0); catalyst: 1-acyl-sn-glycerol-3-phosphate acyltransferase epsilon (AGPAT5)
4. PA(i-12:0/i-22:0) + Cytidine triphosphate => CDP-DG(i-12:0/i-22:0) + Pyrophosphate; catalyst: Phosphatidate cytidylyltransferase 2 (CDS2); EC 2.7.7.41
5. CDP-DG(i-12:0/i-22:0) + Glycerol 3-phosphate => Cytidine monophosphate + PGP(i-12:0/i-22:0); catalyst: CDP-diacylglycerol--glycerol-3-phosphate 3-phosphatidyltransferase, mitochondrial (PGS1); EC 2.7.8.5
6. Water + PGP(i-12:0/i-22:0) => PG(i-12:0/i-22:0) + Phosphate; catalyst: Phosphatidylglycerophosphatase and protein-tyrosine phosphatase 1 (PTPMT1)
7. PG(i-12:0/i-22:0) + CDP-DG(i-21:0/a-25:0) => Cytidine monophosphate + CL(i-12:0/i-22:0/i-21:0/a-25:0); catalyst: Cardiolipin synthase (CRLS1)

## Linked pathways
Glycolysis via Dihydroxyacetone phosphate

## References
PMID 16678169, PMID 21173190, PMID 22409430, PMID 18238778, PMID 16460752, PMID 24549054, PMID 7772607, PMID 14702039, PMID 17974005